One subsystem of AGORA 1.03 Bordetella hinzii OH87 BAL007II, a genome-scale metabolic model of Bordetella hinzii OH87 BAL007II: 6 reactions and 12 genes.

reaction | equation | compartment | EC | gene rule | PMID
galactonate dehydratase | D-Galactonate -> 2-Dehydro-3-deoxy-D-galactonate + Water | cytosol | 4.2.1.140, 4.2.1.6 | g.240068.CDS.3228 or g.240068.CDS.3228 | -
2-dehydro-3-deoxygalactonokinase | 2-Dehydro-3-deoxy-D-galactonate + ATP -> 2-Dehydro-3-deoxy-D-galactonate 6-phosphate + ADP + proton | cytosol | 2.7.1.178, 2.7.1.58 | g.240068.CDS.3787 | -
2-dehydro-3-deoxy-6-phosphogalactonate aldolase | 2-Dehydro-3-deoxy-D-galactonate 6-phosphate <-> Glyceraldehyde 3-phosphate + pyruvate | cytosol | 4.1.2.21, 4.1.2.55 | g.240068.CDS.3950 or g.240068.CDS.2444 | -
Tagatose-bisphosphate aldolase | D-Tagatose 1,6-biphosphate <-> Dihydroxyacetone phosphate + Glyceraldehyde 3-phosphate | cytosol | 4.1.2.40 | g.240068.CDS.3346 | -
UTP-Glucose-1-Phosphate Uridylyltransferase | D-Glucose 1-phosphate + proton + UTP <-> Diphosphate + UDPglucose | cytosol | - | g.240068.CDS.1613 or g.240068.CDS.694 | -
UDPglucose 4-Epimerase | UDPglucose <-> UDP-D-galactose(2-) | cytosol | 5.1.3.2 | g.240068.CDS.2718 or g.240068.CDS.3161 or g.240068.CDS.2840 or g.240068.CDS.750 or g.240068.CDS.920 | -

Genes: g.240068.CDS.3787, g.240068.CDS.3950, g.240068.CDS.2444, g.240068.CDS.3228, g.240068.CDS.1613, g.240068.CDS.694, g.240068.CDS.3346, g.240068.CDS.2718, g.240068.CDS.3161, g.240068.CDS.2840, g.240068.CDS.750, g.240068.CDS.920

Subsystem: Galactose metabolism